One subsystem of AraGEM2010_copy (LucianaMartins26/DielModels), a genome-scale metabolic model of Arabidopsis thaliana: 238 reactions and 20 genes.
The model file names no subsystems; reactions are grouped by the subsystem or pathway that their identifiers have in BiGG, VMH, KEGG or MetaCyc, so a group may be only a fragment of its pathway.

1. Bc1_Day
   alpha-D-Glucose_c [c_Day] → Glucose_biomass [biomass_Day]

2. Bc2_Day
   Sucrose_c [c_Day] → Sucrose_biomass [biomass_Day]

3. Bc3_Day
   Cellulose_c [c_Day] → Cellulose_biomass [biomass_Day]

4. Bc4_Day
   Starch_p [p_Day] → Starch_biomass [biomass_Day]

5. Bc5_Day
   D-Xylose_c [c_Day] → D-Xylose_biomass [biomass_Day]

6. Bc6_Day
   L-Glutamyl-tRNA(Glu)_c [c_Day] → L-Glutamate_biomass [biomass_Day] + tRNA(Glu)_c [c_Day]

7. Bc7_Day
   L-Alanyl-tRNA_c [c_Day] → L-Alanine_biomass [biomass_Day] + tRNA(Ala)_c [c_Day]

8. Bc8_Day
   L-Aspartyl-tRNA(Asn)_c [c_Day] → L-Aspartate_biomass [biomass_Day] + tRNA(Asn)_c [c_Day]

9. Bc9_Day
   Glycyl-tRNA(Gly)_c [c_Day] → Glycine_biomass [biomass_Day] + tRNA(Gly)_c [c_Day]

10. Bc10_Day
   L-Seryl-tRNA(Ser)_c [c_Day] → L-Serine_biomass [biomass_Day] + tRNA(Ser)_c [c_Day]

11. Bc11_Day
   L-Threonyl-tRNA(Thr)_c [c_Day] → L-Threonine_biomass [biomass_Day] + tRNA(Thr)_c [c_Day]

12. Bc12_Day
   L-Methionyl-tRNA(Met)_c [c_Day] → L-Methionine_biomass [biomass_Day] + tRNA(Met)_c [c_Day]

13. Bc13_Day
   L-Cysteinyl-tRNA(Cys)_c [c_Day] → L-Cysteine_biomass [biomass_Day] + tRNA(Cys)_c [c_Day]

14. Bc14_Day
   L-Valyl-tRNA(Val)_c [c_Day] → L-Valine_biomass [biomass_Day] + tRNA(Val)_c [c_Day]

15. Bc15_Day
   L-Leucyl-tRNA(Leu)_c [c_Day] → L-Leucine_biomass [biomass_Day] + tRNA(Leu)_c [c_Day]

16. Bc16_Day
   L-Isoleucyl-tRNA(Ile)_c [c_Day] → L-Isoleucine_biomass [biomass_Day] + tRNA(Ile)_c [c_Day]

17. Bc17_Day
   Glutaminyl-tRNA(Gln)_c [c_Day] → L-Glutamine_biomass [biomass_Day] + tRNA(Gln)_c [c_Day]

18. Bc18_Day
   L-Arginyl-tRNA(Arg)_c [c_Day] → L-Arginine_biomass [biomass_Day] + tRNA(Arg)_c [c_Day]

19. Bc19_Day
   L-Prolyl-tRNA(Pro)_c [c_Day] → L-Proline_biomass [biomass_Day] + tRNA(Pro)_c [c_Day]

20. Bc20_Day
   L-Lysyl-tRNA(Lys)_c [c_Day] → L-Lysine_biomass [biomass_Day] + tRNA(Lys)_c [c_Day]

21. Bc21_Day
   L-Histidyl-tRNA(His)_c [c_Day] → L-Histidine_biomass [biomass_Day] + tRNA(His)_c [c_Day]

22. Bc22_Day
   L-Phenylalanyl-tRNA(Phe)_c [c_Day] → L-Phenylalanine_biomass [biomass_Day] + tRNA(Phe)_c [c_Day]

23. Bc23_Day
   L-Tyrosyl-tRNA(Tyr)_c [c_Day] → L-Tyrosine_biomass [biomass_Day] + tRNA(Tyr)_c [c_Day]

24. Bc24_Day
   L-Tryptophanyl-tRNA(Trp)_c [c_Day] → L-Tryptophan_biomass [biomass_Day] + tRNA(Trp)_c [c_Day]

25. Bc25_Day
   L-Asparaginyl-tRNA(Asn)_c [c_Day] → L-Asparagine_biomass [biomass_Day] + tRNA(Asn)_c [c_Day]

26. Bc26_Day
   4-Coumaryl alcohol_c [c_Day] → 4-Coumaryl alcohol_biomass [biomass_Day]

27. Bc27_Day
   Coniferyl alcohol_c [c_Day] → Coniferyl alcohol_biomass [biomass_Day]

28. Bc28_Day
   Sinapyl alcohol_c [c_Day] → Sinapyl alcohol_biomass [biomass_Day]

29. Bc29_Day
   beta-D-Fructose_c [c_Day] → beta-D-Fructose_biomass [biomass_Day]

30. Bc31_Day
   dATP_c [c_Day] → Pyrophosphate_c [c_Day] + dATP_biomass [biomass_Day]

31. TCM3_Day
   Pyrophosphate_c [c_Day] ⇌ Pyrophosphate_m [m_Day]
   Genes: PHT1;8 [AT1G20860]

32. TCP26_Day
   Pyrophosphate_c [c_Day] ⇌ Pyrophosphate_p [p_Day]
   Genes: PHT1;8 [AT1G20860]

33. TCX10_Day
   Pyrophosphate_c [c_Day] ⇌ Pyrophosphate_x [x_Day]
   Genes: PHT1;8 [AT1G20860]

34. Bc32_Day
   dGTP_c [c_Day] → Pyrophosphate_c [c_Day] + dGTP_biomass [biomass_Day]

35. Bc33_Day
   dCTP_c [c_Day] → Pyrophosphate_c [c_Day] + dCTP_biomass [biomass_Day]

36. Bc34_Day
   dTTP_c [c_Day] → Pyrophosphate_c [c_Day] + dTTP_biomass [biomass_Day]

37. Bc35_Day
   ATP_c [c_Day] → ATP_biomass [biomass_Day] + Pyrophosphate_c [c_Day]

38. Bc36_Day
   GTP_c [c_Day] → GTP_biomass [biomass_Day] + Pyrophosphate_c [c_Day]

39. Bc37_Day
   CTP_c [c_Day] → CTP_biomass [biomass_Day] + Pyrophosphate_c [c_Day]

40. Bc38_Day
   UTP_c [c_Day] → Pyrophosphate_c [c_Day] + UTP_biomass [biomass_Day]

41. Ex14_Day
   beta-D-Fructose_c [c_Day] ⇌ beta-D-Fructose_ext [ext_Day]

42. TCM1_Day
   Pyruvate_c [c_Day] ⇌ Pyruvate_m [m_Day]

43. TCM2_Day
   (S)-Malate_c [c_Day] ⇌ (S)-Malate_m [m_Day]
   Genes: DiT1 [AT5G12860]

44. TCM4_Day
   Citrate_c [c_Day] ⇌ Citrate_m [m_Day]
   Genes: AT1G02260

45. TCM5_Day
   L-Aspartate_c [c_Day] ⇌ L-Aspartate_m [m_Day]

46. TCM6_Day
   L-Glutamate_c [c_Day] ⇌ L-Glutamate_m [m_Day]
   Genes: PHT4;3 [AT3G46980]

47. TCM7_Day
   Oxaloacetate_c [c_Day] ⇌ Oxaloacetate_m [m_Day]

48. TCM8_Day
   2-Oxoglutarate_c [c_Day] ⇌ 2-Oxoglutarate_m [m_Day]
   Genes: DiT1 [AT5G12860]

49. TCM9_Day
   Glycine_c [c_Day] ⇌ Glycine_m [m_Day]

50. TCM10_Day
   L-Serine_m [m_Day] ⇌ L-Serine_c [c_Day]

51. TCX2_Day
   L-Serine_c [c_Day] ⇌ L-Serine_x [x_Day]

52. TCM11_Day
   ATP_c [c_Day] ⇌ ATP_m [m_Day]

53. TCM12_Day
   ADP_c [c_Day] ⇌ ADP_m [m_Day]

54. TCM13_Day
   AMP_c [c_Day] ⇌ AMP_m [m_Day]

55. TCM16_Day
   CoA_c [c_Day] ⇌ CoA_m [m_Day]

56. TCM17_Day
   CO2_c [c_Day] ⇌ CO2_m [m_Day]

57. TCM18_Day
   Acetate_c [c_Day] ⇌ Acetate_m [m_Day]

58. TCM19_Day
   Orthophosphate_c [c_Day] ⇌ Orthophosphate_m [m_Day]
   Genes: DiT1 [AT5G12860]

59. TCM20_Day
   H2O_c [c_Day] ⇌ H2O_m [m_Day]

60. TCM21_Day
   H+_c [c_Day] ⇌ H+_m [m_Day]

61. TCM22_Day
   L-Glutamine_c [c_Day] → L-Glutamine_m [m_Day] Closed in the default model.

62. TCM26_Day
   Thiamin diphosphate_c [c_Day] ⇌ Thiamin diphosphate_m [m_Day]

63. TCM27_Day
   Oxygen_c [c_Day] ⇌ Oxygen_m [m_Day]

64. ammonium transporter, ATAMT1;2
   NH3_c [c_Day] ⇌ NH3_m [m_Day]
   Genes: AMT1;2 [AT1G64780]

65. TCM29_Day
   Succinate_c [c_Day] ⇌ Succinate_m [m_Day]

66. TCM31_Day
   L-Ornithine_c [c_Day] ⇌ L-Ornithine_m [m_Day]

67. TCM32_Day
   L-Citrulline_c [c_Day] ⇌ L-Citrulline_m [m_Day]

68. TCP1_Day
   alpha-D-Glucose_c [c_Day] ⇌ alpha-D-Glucose_p [p_Day]

69. TCP2_Day
   CO2_c [c_Day] ⇌ CO2_p [p_Day]

70. TCP3_Day
   Pyruvate_c [c_Day] ⇌ Pyruvate_p [p_Day]

71. CUE1
   Phosphoenolpyruvate_c [c_Day] ⇌ Phosphoenolpyruvate_p [p_Day]
   Genes: CUE1 [AT5G33320]

72. PPT2; triose phosphate/phosphate translocator, putative
   2-Phospho-D-glycerate_c [c_Day] ⇌ 2-Phospho-D-glycerate_p [p_Day]
   Genes: PPT2 [AT3G01550]

73. CUE1 (CAB UNDEREXPRESSED 1); antiporter/ triose-phosphate transporter; GPT2 (glucose-6-phosphate/phosphate translocator 2);PPT1
   alpha-D-Glucose 6-phosphate_c [c_Day] ⇌ alpha-D-Glucose 6-phosphate_p [p_Day]
   Genes: GPT2 [AT1G61800] or AT5G17630 or CUE1 [AT5G33320] or GPT1 [AT5G54800]

74. TCP7_Day
   (2R)-2-Hydroxy-3-(phosphonooxy)-propanal_c [c_Day] ⇌ (2R)-2-Hydroxy-3-(phosphonooxy)-propanal_p [p_Day]
   Genes: APE2 [AT5G46110]

75. TCP8_Day
   Glycerone phosphate_c [c_Day] ⇌ Glycerone phosphate_p [p_Day]
   Genes: CUE1 [AT5G33320]

76. TPT; APE2 (ACCLIMATION OF PHOTOSYNTHESIS TO ENVIRONMENT)
   3-Phospho-D-glycerate_c [c_Day] ⇌ 3-Phospho-D-glycerate_p [p_Day]
   Genes: APE2 [AT5G46110]

77. TCP10_Day
   Orthophosphate_c [c_Day] ⇌ Orthophosphate_p [p_Day]
   Genes: PHT1;8 [AT1G20860]

78. DICARBOXYLATE TRANSPORTER 1, DIT1, T24H18.30, T24H18_30
   (S)-Malate_c [c_Day] ⇌ (S)-Malate_p [p_Day]
   Genes: DiT1 [AT5G12860]

79. TCP12_Day
   Oxaloacetate_c [c_Day] ⇌ Oxaloacetate_p [p_Day]

80. TCP13_Day
   Sulfate_c [c_Day] ⇌ Sulfate_p [p_Day]

81. See genes/transporters worksheet
   NH3_c [c_Day] ⇌ NH3_p [p_Day]
   Genes: AMT1;5 [AT3G24290]

82. TCP15_Day
   Nitrite_c [c_Day] ⇌ Nitrite_p [p_Day]

83. maltose transmembrane transporter activity, starch catabolic process, chloroplast inner membrane
   Maltose_p [p_Day] ⇌ Maltose_c [c_Day]
   Genes: RCP1 [AT5G17520]

84. TCP17_Day
   Glycolate_c [c_Day] ⇌ Glycolate_p [p_Day]

85. DICARBOXYLATE TRANSPORT
   2-Oxoglutarate_c [c_Day] ⇌ 2-Oxoglutarate_p [p_Day]
   Genes: DIT2.1 [AT5G64290]

86. TCP19_Day
   H2O_c [c_Day] ⇌ H2O_p [p_Day]

87. TCP20_Day
   ATP_c [c_Day] ⇌ ATP_p [p_Day]

88. TCP21_Day
   ADP_c [c_Day] ⇌ ADP_p [p_Day]

89. TCP22_Day
   H+_c [c_Day] ⇌ H+_p [p_Day]

90. TCP23_Day
   L-Glutamate_c [c_Day] ⇌ L-Glutamate_p [p_Day]
   Genes: PHT4;3 [AT3G46980]

91. TCP25_Day
   Oxygen_c [c_Day] ⇌ Oxygen_p [p_Day]

92. TCP27_Day
   L-Glutamine_c [c_Day] → L-Glutamine_p [p_Day] Closed in the default model.

93. TCP29_Day
   L-Ornithine_c [c_Day] ⇌ L-Ornithine_p [p_Day]

94. TCP30_Day
   L-Citrulline_c [c_Day] ⇌ L-Citrulline_p [p_Day]

95. TCP31_Day
   Hexadecanoic acid_p [p_Day] → Hexadecanoic acid_acc [acc_Day]

96. Bc30_Day
   Hexadecanoic acid_acc [acc_Day] → Hexadecanoic acid_biomass [biomass_Day]

97. CARNITINE TRANSPORTER (see genes|transporters worksheet)
   Hexadecanoic acid_acc [acc_Day] ⇌ Hexadecanoic acid_x [x_Day]
   Genes: ACBP4 [AT3G05420]

98. TCV1_Day
   Sulfate_c [c_Day] ⇌ Sulfate_v [v_Day]

99. TCV2_Day
   (S)-Malate_c [c_Day] ⇌ (S)-Malate_v [v_Day]
   Genes: TDT [AT5G47560]

100. TCV3_Day
   Nitrate_c [c_Day] ⇌ Nitrate_v [v_Day]
   Genes: NRT2.7 [AT5G14570]

101. TCV4_Day
   Sucrose_c [c_Day] ⇌ Sucrose_v [v_Day]
   Genes: SUT4 [AT1G09960]

102. TCV5_Day
   Citrate_c [c_Day] ⇌ Citrate_v [v_Day]

103. TCX1_Day
   Glycine_c [c_Day] ⇌ Glycine_x [x_Day]

104. TCX3_Day
   Glycolate_c [c_Day] ⇌ Glycolate_x [x_Day]

105. TCX4_Day
   2-Oxoglutarate_c [c_Day] ⇌ 2-Oxoglutarate_x [x_Day]

106. TCX5_Day
   L-Glutamate_c [c_Day] ⇌ L-Glutamate_x [x_Day]

107. TCX6_Day
   (S)-Malate_c [c_Day] ⇌ (S)-Malate_x [x_Day]
   Genes: ALMT9 [AT3G18440]

108. PEROXISOMAL ABC TRANSPORTER 1
   ATP_c [c_Day] ⇌ ATP_x [x_Day]
   Genes: ABCD1 [AT4G39850]

109. TCX9_Day
   AMP_c [c_Day] ⇌ AMP_x [x_Day]

110. TCX11_Day
   H2O_c [c_Day] ⇌ H2O_x [x_Day]

111. TCX12_Day
   Oxygen_c [c_Day] ⇌ Oxygen_x [x_Day]

112. TCX13_Day
   D-Glycerate_x [x_Day] ⇌ D-Glycerate_c [c_Day]

113. TCP24_Day
   D-Glycerate_c [c_Day] ⇌ D-Glycerate_p [p_Day]

114. TCX14_Day
   Citrate_c [c_Day] ⇌ Citrate_x [x_Day]
   Genes: AT1G02260

115. TCX15_Day
   Succinate_c [c_Day] ⇌ Succinate_x [x_Day]

116. TCX16_Day
   Isocitrate_c [c_Day] ⇌ Isocitrate_x [x_Day]

117. TCX17_Day
   Oxaloacetate_c [c_Day] ⇌ Oxaloacetate_x [x_Day]

118. TCX18_Day
   H+_c [c_Day] ⇌ H+_x [x_Day]

119. TCX19_Day
   CoA_c [c_Day] ⇌ CoA_x [x_Day]

120. Bc1_Night
   alpha-D-Glucose_c [c_Night] → Glucose_biomass [biomass_Night]

121. Bc2_Night
   Sucrose_c [c_Night] → Sucrose_biomass [biomass_Night]

122. Bc3_Night
   Cellulose_c [c_Night] → Cellulose_biomass [biomass_Night]

123. Bc4_Night
   Starch_p [p_Night] → Starch_biomass [biomass_Night]

124. Bc5_Night
   D-Xylose_c [c_Night] → D-Xylose_biomass [biomass_Night]

125. Bc6_Night
   L-Glutamyl-tRNA(Glu)_c [c_Night] → L-Glutamate_biomass [biomass_Night] + tRNA(Glu)_c [c_Night]

126. Bc7_Night
   L-Alanyl-tRNA_c [c_Night] → L-Alanine_biomass [biomass_Night] + tRNA(Ala)_c [c_Night]

127. Bc8_Night
   L-Aspartyl-tRNA(Asn)_c [c_Night] → L-Aspartate_biomass [biomass_Night] + tRNA(Asn)_c [c_Night]

128. Bc9_Night
   Glycyl-tRNA(Gly)_c [c_Night] → Glycine_biomass [biomass_Night] + tRNA(Gly)_c [c_Night]

129. Bc10_Night
   L-Seryl-tRNA(Ser)_c [c_Night] → L-Serine_biomass [biomass_Night] + tRNA(Ser)_c [c_Night]

130. Bc11_Night
   L-Threonyl-tRNA(Thr)_c [c_Night] → L-Threonine_biomass [biomass_Night] + tRNA(Thr)_c [c_Night]

131. Bc12_Night
   L-Methionyl-tRNA(Met)_c [c_Night] → L-Methionine_biomass [biomass_Night] + tRNA(Met)_c [c_Night]

132. Bc13_Night
   L-Cysteinyl-tRNA(Cys)_c [c_Night] → L-Cysteine_biomass [biomass_Night] + tRNA(Cys)_c [c_Night]

133. Bc14_Night
   L-Valyl-tRNA(Val)_c [c_Night] → L-Valine_biomass [biomass_Night] + tRNA(Val)_c [c_Night]

134. Bc15_Night
   L-Leucyl-tRNA(Leu)_c [c_Night] → L-Leucine_biomass [biomass_Night] + tRNA(Leu)_c [c_Night]

135. Bc16_Night
   L-Isoleucyl-tRNA(Ile)_c [c_Night] → L-Isoleucine_biomass [biomass_Night] + tRNA(Ile)_c [c_Night]

136. Bc17_Night
   Glutaminyl-tRNA(Gln)_c [c_Night] → L-Glutamine_biomass [biomass_Night] + tRNA(Gln)_c [c_Night]

137. Bc18_Night
   L-Arginyl-tRNA(Arg)_c [c_Night] → L-Arginine_biomass [biomass_Night] + tRNA(Arg)_c [c_Night]

138. Bc19_Night
   L-Prolyl-tRNA(Pro)_c [c_Night] → L-Proline_biomass [biomass_Night] + tRNA(Pro)_c [c_Night]

139. Bc20_Night
   L-Lysyl-tRNA(Lys)_c [c_Night] → L-Lysine_biomass [biomass_Night] + tRNA(Lys)_c [c_Night]

140. Bc21_Night
   L-Histidyl-tRNA(His)_c [c_Night] → L-Histidine_biomass [biomass_Night] + tRNA(His)_c [c_Night]

141. Bc22_Night
   L-Phenylalanyl-tRNA(Phe)_c [c_Night] → L-Phenylalanine_biomass [biomass_Night] + tRNA(Phe)_c [c_Night]

142. Bc23_Night
   L-Tyrosyl-tRNA(Tyr)_c [c_Night] → L-Tyrosine_biomass [biomass_Night] + tRNA(Tyr)_c [c_Night]

143. Bc24_Night
   L-Tryptophanyl-tRNA(Trp)_c [c_Night] → L-Tryptophan_biomass [biomass_Night] + tRNA(Trp)_c [c_Night]

144. Bc25_Night
   L-Asparaginyl-tRNA(Asn)_c [c_Night] → L-Asparagine_biomass [biomass_Night] + tRNA(Asn)_c [c_Night]

145. Bc26_Night
   4-Coumaryl alcohol_c [c_Night] → 4-Coumaryl alcohol_biomass [biomass_Night]

146. Bc27_Night
   Coniferyl alcohol_c [c_Night] → Coniferyl alcohol_biomass [biomass_Night]

147. Bc28_Night
   Sinapyl alcohol_c [c_Night] → Sinapyl alcohol_biomass [biomass_Night]

148. Bc29_Night
   beta-D-Fructose_c [c_Night] → beta-D-Fructose_biomass [biomass_Night]

149. Bc31_Night
   dATP_c [c_Night] → Pyrophosphate_c [c_Night] + dATP_biomass [biomass_Night]

150. TCM3_Night
   Pyrophosphate_c [c_Night] ⇌ Pyrophosphate_m [m_Night]
   Genes: PHT1;8 [AT1G20860]

151. TCP26_Night
   Pyrophosphate_c [c_Night] ⇌ Pyrophosphate_p [p_Night]
   Genes: PHT1;8 [AT1G20860]

152. TCX10_Night
   Pyrophosphate_c [c_Night] ⇌ Pyrophosphate_x [x_Night]
   Genes: PHT1;8 [AT1G20860]

153. Bc32_Night
   dGTP_c [c_Night] → Pyrophosphate_c [c_Night] + dGTP_biomass [biomass_Night]

154. Bc33_Night
   dCTP_c [c_Night] → Pyrophosphate_c [c_Night] + dCTP_biomass [biomass_Night]

155. Bc34_Night
   dTTP_c [c_Night] → Pyrophosphate_c [c_Night] + dTTP_biomass [biomass_Night]

156. Bc35_Night
   ATP_c [c_Night] → ATP_biomass [biomass_Night] + Pyrophosphate_c [c_Night]

157. Bc36_Night
   GTP_c [c_Night] → GTP_biomass [biomass_Night] + Pyrophosphate_c [c_Night]

158. Bc37_Night
   CTP_c [c_Night] → CTP_biomass [biomass_Night] + Pyrophosphate_c [c_Night]

159. Bc38_Night
   UTP_c [c_Night] → Pyrophosphate_c [c_Night] + UTP_biomass [biomass_Night]

160. Ex14_Night
   beta-D-Fructose_c [c_Night] ⇌ beta-D-Fructose_ext [ext_Night]

161. TCM1_Night
   Pyruvate_c [c_Night] ⇌ Pyruvate_m [m_Night]

162. TCM2_Night
   (S)-Malate_c [c_Night] ⇌ (S)-Malate_m [m_Night]
   Genes: DiT1 [AT5G12860]

163. TCM4_Night
   Citrate_c [c_Night] ⇌ Citrate_m [m_Night]
   Genes: AT1G02260

164. TCM5_Night
   L-Aspartate_c [c_Night] ⇌ L-Aspartate_m [m_Night]

165. TCM6_Night
   L-Glutamate_c [c_Night] ⇌ L-Glutamate_m [m_Night]
   Genes: PHT4;3 [AT3G46980]

166. TCM7_Night
   Oxaloacetate_c [c_Night] ⇌ Oxaloacetate_m [m_Night]

167. TCM8_Night
   2-Oxoglutarate_c [c_Night] ⇌ 2-Oxoglutarate_m [m_Night]
   Genes: DiT1 [AT5G12860]

168. TCM9_Night
   Glycine_c [c_Night] ⇌ Glycine_m [m_Night]

169. TCM10_Night
   L-Serine_m [m_Night] ⇌ L-Serine_c [c_Night]

170. TCX2_Night
   L-Serine_c [c_Night] ⇌ L-Serine_x [x_Night]

171. TCM11_Night
   ATP_c [c_Night] ⇌ ATP_m [m_Night]

172. TCM12_Night
   ADP_c [c_Night] ⇌ ADP_m [m_Night]

173. TCM13_Night
   AMP_c [c_Night] ⇌ AMP_m [m_Night]

174. TCM16_Night
   CoA_c [c_Night] ⇌ CoA_m [m_Night]

175. TCM17_Night
   CO2_c [c_Night] ⇌ CO2_m [m_Night]

176. TCM18_Night
   Acetate_c [c_Night] ⇌ Acetate_m [m_Night]

177. TCM19_Night
   Orthophosphate_c [c_Night] ⇌ Orthophosphate_m [m_Night]
   Genes: DiT1 [AT5G12860]

178. TCM20_Night
   H2O_c [c_Night] ⇌ H2O_m [m_Night]

179. TCM21_Night
   H+_c [c_Night] ⇌ H+_m [m_Night]

180. TCM22_Night
   L-Glutamine_c [c_Night] → L-Glutamine_m [m_Night] Closed in the default model.

181. TCM26_Night
   Thiamin diphosphate_c [c_Night] ⇌ Thiamin diphosphate_m [m_Night]

182. TCM27_Night
   Oxygen_c [c_Night] ⇌ Oxygen_m [m_Night]

183. ammonium transporter, ATAMT1;2
   NH3_c [c_Night] ⇌ NH3_m [m_Night]
   Genes: AMT1;2 [AT1G64780]

184. TCM29_Night
   Succinate_c [c_Night] ⇌ Succinate_m [m_Night]

185. TCM31_Night
   L-Ornithine_c [c_Night] ⇌ L-Ornithine_m [m_Night]

186. TCM32_Night
   L-Citrulline_c [c_Night] ⇌ L-Citrulline_m [m_Night]

187. TCP1_Night
   alpha-D-Glucose_c [c_Night] ⇌ alpha-D-Glucose_p [p_Night]

188. TCP2_Night
   CO2_c [c_Night] ⇌ CO2_p [p_Night]

189. TCP3_Night
   Pyruvate_c [c_Night] ⇌ Pyruvate_p [p_Night]

190. CUE1
   Phosphoenolpyruvate_c [c_Night] ⇌ Phosphoenolpyruvate_p [p_Night]
   Genes: CUE1 [AT5G33320]

191. PPT2; triose phosphate/phosphate translocator, putative
   2-Phospho-D-glycerate_c [c_Night] ⇌ 2-Phospho-D-glycerate_p [p_Night]
   Genes: PPT2 [AT3G01550]

192. CUE1 (CAB UNDEREXPRESSED 1); antiporter/ triose-phosphate transporter; GPT2 (glucose-6-phosphate/phosphate translocator 2);PPT1
   alpha-D-Glucose 6-phosphate_c [c_Night] ⇌ alpha-D-Glucose 6-phosphate_p [p_Night]
   Genes: GPT2 [AT1G61800] or AT5G17630 or CUE1 [AT5G33320] or GPT1 [AT5G54800]

193. TCP7_Night
   (2R)-2-Hydroxy-3-(phosphonooxy)-propanal_c [c_Night] ⇌ (2R)-2-Hydroxy-3-(phosphonooxy)-propanal_p [p_Night]
   Genes: APE2 [AT5G46110]

194. TCP8_Night
   Glycerone phosphate_c [c_Night] ⇌ Glycerone phosphate_p [p_Night]
   Genes: CUE1 [AT5G33320]

195. TPT; APE2 (ACCLIMATION OF PHOTOSYNTHESIS TO ENVIRONMENT)
   3-Phospho-D-glycerate_c [c_Night] ⇌ 3-Phospho-D-glycerate_p [p_Night]
   Genes: APE2 [AT5G46110]

196. TCP10_Night
   Orthophosphate_c [c_Night] ⇌ Orthophosphate_p [p_Night]
   Genes: PHT1;8 [AT1G20860]

197. DICARBOXYLATE TRANSPORTER 1, DIT1, T24H18.30, T24H18_30
   (S)-Malate_c [c_Night] ⇌ (S)-Malate_p [p_Night]
   Genes: DiT1 [AT5G12860]

198. TCP12_Night
   Oxaloacetate_c [c_Night] ⇌ Oxaloacetate_p [p_Night]

199. TCP13_Night
   Sulfate_c [c_Night] ⇌ Sulfate_p [p_Night]

200. See genes/transporters worksheet
   NH3_c [c_Night] ⇌ NH3_p [p_Night]
   Genes: AMT1;5 [AT3G24290]

201. TCP15_Night
   Nitrite_c [c_Night] ⇌ Nitrite_p [p_Night]

202. maltose transmembrane transporter activity, starch catabolic process, chloroplast inner membrane
   Maltose_p [p_Night] ⇌ Maltose_c [c_Night]
   Genes: RCP1 [AT5G17520]

203. TCP17_Night
   Glycolate_c [c_Night] ⇌ Glycolate_p [p_Night]

204. DICARBOXYLATE TRANSPORT
   2-Oxoglutarate_c [c_Night] ⇌ 2-Oxoglutarate_p [p_Night]
   Genes: DIT2.1 [AT5G64290]

205. TCP19_Night
   H2O_c [c_Night] ⇌ H2O_p [p_Night]

206. TCP20_Night
   ATP_c [c_Night] ⇌ ATP_p [p_Night]

207. TCP21_Night
   ADP_c [c_Night] ⇌ ADP_p [p_Night]

208. TCP22_Night
   H+_c [c_Night] ⇌ H+_p [p_Night]

209. TCP23_Night
   L-Glutamate_c [c_Night] ⇌ L-Glutamate_p [p_Night]
   Genes: PHT4;3 [AT3G46980]

210. TCP25_Night
   Oxygen_c [c_Night] ⇌ Oxygen_p [p_Night]

211. TCP27_Night
   L-Glutamine_c [c_Night] → L-Glutamine_p [p_Night] Closed in the default model.

212. TCP29_Night
   L-Ornithine_c [c_Night] ⇌ L-Ornithine_p [p_Night]

213. TCP30_Night
   L-Citrulline_c [c_Night] ⇌ L-Citrulline_p [p_Night]

214. TCP31_Night
   Hexadecanoic acid_p [p_Night] → Hexadecanoic acid_acc [acc_Night]

215. Bc30_Night
   Hexadecanoic acid_acc [acc_Night] → Hexadecanoic acid_biomass [biomass_Night]

216. CARNITINE TRANSPORTER (see genes|transporters worksheet)
   Hexadecanoic acid_acc [acc_Night] ⇌ Hexadecanoic acid_x [x_Night]
   Genes: ACBP4 [AT3G05420]

217. TCV1_Night
   Sulfate_c [c_Night] ⇌ Sulfate_v [v_Night]

218. TCV2_Night
   (S)-Malate_c [c_Night] ⇌ (S)-Malate_v [v_Night]
   Genes: TDT [AT5G47560]

219. TCV3_Night
   Nitrate_c [c_Night] ⇌ Nitrate_v [v_Night]
   Genes: NRT2.7 [AT5G14570]

220. TCV4_Night
   Sucrose_c [c_Night] ⇌ Sucrose_v [v_Night]
   Genes: SUT4 [AT1G09960]

221. TCV5_Night
   Citrate_c [c_Night] ⇌ Citrate_v [v_Night]

222. TCX1_Night
   Glycine_c [c_Night] ⇌ Glycine_x [x_Night]

223. TCX3_Night
   Glycolate_c [c_Night] ⇌ Glycolate_x [x_Night]

224. TCX4_Night
   2-Oxoglutarate_c [c_Night] ⇌ 2-Oxoglutarate_x [x_Night]

225. TCX5_Night
   L-Glutamate_c [c_Night] ⇌ L-Glutamate_x [x_Night]

226. TCX6_Night
   (S)-Malate_c [c_Night] ⇌ (S)-Malate_x [x_Night]
   Genes: ALMT9 [AT3G18440]

227. PEROXISOMAL ABC TRANSPORTER 1
   ATP_c [c_Night] ⇌ ATP_x [x_Night]
   Genes: ABCD1 [AT4G39850]

228. TCX9_Night
   AMP_c [c_Night] ⇌ AMP_x [x_Night]

229. TCX11_Night
   H2O_c [c_Night] ⇌ H2O_x [x_Night]

230. TCX12_Night
   Oxygen_c [c_Night] ⇌ Oxygen_x [x_Night]

231. TCX13_Night
   D-Glycerate_x [x_Night] ⇌ D-Glycerate_c [c_Night]

232. TCP24_Night
   D-Glycerate_c [c_Night] ⇌ D-Glycerate_p [p_Night]

233. TCX14_Night
   Citrate_c [c_Night] ⇌ Citrate_x [x_Night]
   Genes: AT1G02260

234. TCX15_Night
   Succinate_c [c_Night] ⇌ Succinate_x [x_Night]

235. TCX16_Night
   Isocitrate_c [c_Night] ⇌ Isocitrate_x [x_Night]

236. TCX17_Night
   Oxaloacetate_c [c_Night] ⇌ Oxaloacetate_x [x_Night]

237. TCX18_Night
   H+_c [c_Night] ⇌ H+_x [x_Night]

238. TCX19_Night
   CoA_c [c_Night] ⇌ CoA_x [x_Night]

Subsystem: Transport